Glycolysis/gluconeogenesis in Escherichia coli NCCP15647
Subsystem of AGORA2 Escherichia coli NCCP15647, a genome-scale metabolic model of Escherichia coli NCCP15647, version 2.01. It holds 38 reactions and 66 genes.

1. 6-phospho-beta-glucosidase, EC 3.2.1.86
   Water + Salicin 6-phosphate → 2-(Hydroxymethyl)phenol + D-Glucose 6-phosphate  (cytosol)
   Genes: WA3_RS0116065 or WP_001363803.1 or WP_000078722.1 or WP_000110349.1 or WA3_RS0113330 or WP_000012611.1

2. alpha-D-Glucose 6-phosphate ketol-isomerase, EC 5.3.1.9
   D-Glucose 6-phosphate ⇌ beta-D-glucose 6-phosphate  (cytosol)
   Genes: WP_000790009.1 or WA3_RS0107790

3. beta-D-Glucose 6-phosphate ketol-isomerase, EC 5.3.1.9
   beta-D-glucose 6-phosphate ⇌ D-Fructose 6-phosphate  (cytosol)
   Genes: WP_000790009.1 or WA3_RS0107790

4. Phosphofructokinase, EC 2.7.1.11
   ATP + D-Fructose 6-phosphate → ADP + D-Fructose 1,6-bisphosphate + proton  (cytosol)
   Genes: 1169663.3.3075_22.peg or 1169663.3.3840_23.peg

5. Fructose-Bisphosphate Aldolase, EC 4.1.2.13
   D-Fructose 1,6-bisphosphate ⇌ Dihydroxyacetone phosphate + Glyceraldehyde 3-phosphate  (cytosol)
   Genes: 1169663.3.2642_5.peg or 1169663.3.5018_4.peg

6. Triose-Phosphate Isomerase, EC 5.3.1.1
   Dihydroxyacetone phosphate ⇌ Glyceraldehyde 3-phosphate  (cytosol)
   Genes: 1169663.3.3072_45.peg

7. Glyceraldehyde-3-Phosphate Dehydrogenase, EC 1.2.1.12, 1.2.1.59
   Glyceraldehyde 3-phosphate + Nicotinamide adenine dinucleotide + hydrogenphosphate ⇌ 3-Phospho-D-glyceroyl phosphate + proton + Nicotinamide adenine dinucleotide - reduced  (cytosol)
   Genes: 1169663.3.583_11.peg

8. Acylphosphatase, EC 3.6.1.7
   3-Phospho-D-glyceroyl phosphate + Water → 3-Phospho-D-glycerate + proton + hydrogenphosphate  (cytosol)
   Genes: WA3_RS0109450

9. Phosphoglycerate Kinase, EC 2.7.2.3
   3-Phospho-D-glycerate + ATP ⇌ 3-Phospho-D-glyceroyl phosphate + ADP  (cytosol)
   Genes: 1169663.3.2643_30.peg

10. Diphosphoglyceromutase, EC 5.4.2.4
   3-Phospho-D-glyceroyl phosphate ⇌ 2,3-bisphosphonato-D-glycerate(5-) + proton  (cytosol)
   Genes: WA3_RS0125370

11. Phosphoglycerate Mutase, EC 5.4.2.1, 5.4.2.11, 5.4.2.12
   D-Glycerate 2-phosphate ⇌ 3-Phospho-D-glycerate  (cytosol)
   Genes: 1169663.3.2291_34.peg or 1169663.3.2446_33.peg or 1169663.3.2946_33.peg

12. Fructose-Bisphosphatase, EC 3.1.3.11
   D-Fructose 1,6-bisphosphate + Water → D-Fructose 6-phosphate + hydrogenphosphate  (cytosol)
   Genes: 1169663.3.2652_10.peg or 1169663.3.3066_10.peg or 1169663.3.751_8.peg

13. Glucose-6-Phosphate Isomerase, EC 5.3.1.9
   D-Glucose 6-phosphate ⇌ D-Fructose 6-phosphate  (cytosol)
   Genes: 1169663.3.1512_27.peg

14. phosphoglucomutase, EC 5.4.2.2
   beta D-Glucose 1-phosphate ⇌ beta-D-glucose 6-phosphate  (cytosol)
   Genes: (WA3_RS0122495 or WP_000775789.1) or (WA3_RS0122495 or WP_000775789.1)

15. Phosphoglucomutase, EC 5.4.2.2, 5.4.2.5, 5.4.2.8
   D-Glucose 1-phosphate ⇌ D-Glucose 6-phosphate  (cytosol)
   Genes: (WA3_RS0118775 or WP_001295675.1) or (WA3_RS0122495 or WP_000775789.1)

16. Salicin 6 phosphate glucohydrolase, EC 3.2.1.86
   Water + Salicin 6-phosphate → 2-(Hydroxymethyl)phenol + beta-D-glucose 6-phosphate  (cytosol)
   Genes: WA3_RS0111300 or (WP_000110349.1 or WA3_RS0113330 or WP_000012611.1 or WA3_RS0116065 or WP_001363803.1 or WP_000078722.1) or (WP_000078722.1 or WA3_RS0116065 or WP_001363803.1 or WP_000110349.1 or WA3_RS0113330 or WP_000012611.1)

17. Arbutin 6-phosphate glucohydrolase, EC 3.2.1.86
   Arbutin 6-phosphate + Water → D-Glucose 6-phosphate + Hydroquinone  (cytosol)
   Genes: WP_000078722.1 or WA3_RS0116065 or WP_001363803.1 or WP_000110349.1 or WP_000012611.1 or WA3_RS0113330

18. Arbutin 6-phosphate glucohydrolase, EC 3.2.1.86
   Arbutin 6-phosphate + Water → beta-D-glucose 6-phosphate + Hydroquinone  (cytosol)
   Genes: WA3_RS0111300 or (WA3_RS0113330 or WP_000012611.1 or WP_000110349.1 or WA3_RS0116065 or WP_001363803.1 or WP_000078722.1) or (WP_001363803.1 or WA3_RS0116065 or WP_000078722.1 or WP_000012611.1 or WA3_RS0113330 or WP_000110349.1)

19. alpha-D-Hexose 1-phosphate 1,6-phosphomutase
   alpha-D-Hexose 1-phosphate ⇌ alpha-D-Hexose 6-phosphate  (cytosol)
   Genes: WA3_RS0122495 or WP_000775789.1

20. alcohol dehydrogenase (ethanol), EC 1.1.1.1, 1.1.1.71
   Ethanol + Nicotinamide adenine dinucleotide ⇌ Acetaldehyde + proton + Nicotinamide adenine dinucleotide - reduced  (cytosol)
   Genes: (WP_001443420.1 or WA3_RS0100050 or WA3_RS0123315 or WP_000737352.1 or WA3_RS0101785 or WA3_RS0118635) or (WP_001443420.1 or WA3_RS0100050 or WA3_RS0123315 or WP_000737352.1 or WA3_RS0101785 or WA3_RS0118635)

21. Aldehyde Dehydrogenase (Acetaldehyde, NAD), EC 1.2.1.3, 1.2.1.5
   Acetaldehyde + Water + Nicotinamide adenine dinucleotide → Acetate + 2 proton + Nicotinamide adenine dinucleotide - reduced  (cytosol)
   Genes: WP_000153502.1 or WP_000115948.1 or WP_001075711.1 or WP_001065574.1 or WP_000183978.1

22. Acetyl Coenzyme A Synthetase, EC 6.2.1.1
   Acetate + ATP + Coenzyme A → Acetyl-CoA + AMP + Diphosphate  (cytosol)
   Genes: WA3_RS0108035 or WP_000078239.1

23. pyruvate dehydrogenase (dihydrolipoamide) reversible, EC 2.3.1.12
   S-Acetyldihydrolipoamide + Coenzyme A ⇌ Acetyl-CoA + dihydrolipoamide  (cytosol)
   Genes: WA3_RS0102450

24. pyruvate dehydrogenase (dihydrolipoamide dehydrogenase), EC 1.8.1.4
   dihydrolipoamide + Nicotinamide adenine dinucleotide → proton + lipoamide + Nicotinamide adenine dinucleotide - reduced  (cytosol)
   Genes: WA3_RS0102455 or WA3_RS0102455 or WA3_RS0123190

25. aldehyde dehydrogenase D glyceraldehyde NAD
   D-Glyceraldehyde + Water + Nicotinamide adenine dinucleotide → D-glycerate + 2 proton + Nicotinamide adenine dinucleotide - reduced  (cytosol)
   Genes: WP_001065574.1 or WP_000183978.1 or WP_000153502.1 or WP_001075711.1 or WP_000115948.1

26. 6-phospho-beta-glucosidase, EC 3.2.1.86
   6-Phospho-beta-D-glucosyl-(1,4)-D-glucose + Water → D-Glucose 6-phosphate + D-glucose  (cytosol)
   Genes: (WP_000078722.1 or WA3_RS0116065 or WP_001363803.1 or WP_000110349.1 or WP_000012611.1 or WA3_RS0113330) or (WP_001363803.1 or WA3_RS0116065 or WP_000078722.1 or WP_000110349.1 or WP_000012611.1 or WA3_RS0113330)

27. aldose 1-epimerase (glucose), reversible, EC 5.1.3.3
   beta D-glucose ⇌ D-glucose  (cytosol)
   Genes: (WA3_RS0112465 or WP_001167553.1) or WA3_RS0112480

28. Hexokinase (D-Glucose:ATP), EC 2.7.1.1, 2.7.1.2
   ATP + D-glucose → ADP + D-Glucose 6-phosphate + proton  (cytosol)
   Genes: WA3_RS0100480 or WP_000170346.1

29. Enolase, EC 4.2.1.11
   D-Glycerate 2-phosphate ⇌ Water + Phosphoenolpyruvate  (cytosol)
   Genes: 1169663.3.2138_3.peg

30. Pyruvate Kinase, EC 2.7.1.40
   ADP + proton + Phosphoenolpyruvate → ATP + Pyruvate  (cytosol)
   Genes: 1169663.3.3888_36.peg or 1169663.3.4191_36.peg

31. L-Lactate Dehydrogenase, EC 1.1.1.27
   L-lactate + Nicotinamide adenine dinucleotide ⇌ proton + Nicotinamide adenine dinucleotide - reduced + Pyruvate  (cytosol)
   Genes: WA3_RS0111650 or WA3_RS0111650

32. phosphoenolpyruvate synthase, EC 2.7.9.2
   ATP + Water + Pyruvate → AMP + 2 proton + Phosphoenolpyruvate + hydrogenphosphate  (cytosol)
   Genes: WP_000069364.1 or WA3_RS0119680

33. fructose-1-phosphate kinase, EC 2.7.1.56
   ATP + D-Fructose 1-phosphate → ADP + D-Fructose 1,6-bisphosphate + proton  (cytosol)
   Genes: (unknown gene and (WP_000091263.1 or WA3_RS0113910)) or (WP_000053417.1 or WA3_RS0112470)

34. Glucose-1-phosphatase, irreversible
   D-Glucose 1-phosphate + Water → D-glucose + hydrogenphosphate  (cytosol)
   Genes: WA3_RS0109615

35. glucose-1-phosphate adenylyltransferase, EC 2.7.7.27
   ATP + D-Glucose 1-phosphate + proton → ADP alpha-D-glucoside(2-) + Diphosphate  (cytosol)
   Genes: unknown gene and (WP_000253975.1 or WA3_RS0116710)

36. ATPD-glucose 6-phosphotransferase, EC 2.7.1.1
   ATP + beta D-glucose → ADP + beta-D-glucose 6-phosphate + proton  (cytosol)
   Genes: WP_000170346.1 or WA3_RS0100480

37. 3-Phospho-D-erythronate hydro-lyase
   3-Phospho-D-erythronate ⇌ Water + Phosphoenol-4-deoxy-3-tetrulosonate  (cytosol)
   Genes: WP_001255609.1 or WA3_RS0107100

38. Phosphofructokinase, EC 2.7.1.11
   ATP + D-Tagatose 6-phosphate → ADP + proton + D-Tagatose 1,6-biphosphate  (cytosol)
   Genes: (unknown gene and (WP_000091263.1 or WA3_RS0113910)) or WA3_RS0115610 or (WA3_RS0112470 or WP_000053417.1)

Genes: WA3_RS0116065, WP_001363803.1, WP_000078722.1, WP_000110349.1, WA3_RS0113330, WP_000012611.1, WA3_RS0111300, WA3_RS0108035, WP_000078239.1, WA3_RS0109450, WA3_RS0122495, WP_000775789.1, WP_001443420.1, WA3_RS0100050, WA3_RS0123315, WP_000737352.1, WA3_RS0101785, WA3_RS0118635, WP_000153502.1, WP_000115948.1, WP_001075711.1, WP_001065574.1, WP_000183978.1, WA3_RS0125370, 1169663.3.2138_3.peg, 1169663.3.2642_5.peg, 1169663.3.5018_4.peg, 1169663.3.2652_10.peg, 1169663.3.3066_10.peg, 1169663.3.751_8.peg, WP_000091263.1, WA3_RS0113910, WP_000053417.1, WA3_RS0112470, WA3_RS0109615, WP_000790009.1, WA3_RS0107790, WA3_RS0112465, WP_001167553.1, WA3_RS0112480, 1169663.3.583_11.peg, WP_000253975.1, WA3_RS0116710, WA3_RS0100480, WP_000170346.1, WA3_RS0111650, WA3_RS0102450, WA3_RS0102455, WA3_RS0123190, WP_001255609.1, WA3_RS0107100, 1169663.3.3075_22.peg, 1169663.3.3840_23.peg, WA3_RS0115610, 1169663.3.1512_27.peg, 1169663.3.2643_30.peg, 1169663.3.2291_34.peg, 1169663.3.2446_33.peg, 1169663.3.2946_33.peg, WA3_RS0118775, WP_001295675.1, WP_000069364.1, WA3_RS0119680, 1169663.3.3888_36.peg, 1169663.3.4191_36.peg, 1169663.3.3072_45.peg